Energy Metabolism in an organism or community that the file does not name
Subsystem of lane122s000535_bin.1.p (franciscozorrilla/soil_auxo), a genome-scale metabolic model of an organism or community that the file does not name. It holds 3 reactions and 3 genes.
The model file names no subsystems; reactions are grouped by the subsystem or pathway that their identifiers have in BiGG, VMH, KEGG or MetaCyc, so a group may be only a fragment of its pathway.

- 2 Ferrocytochrome C [cytosol] + 4 H+ [cytosol] + 0.5 O2 [cytosol] -> 2 Ferricytochrome c [cytosol] + H2O [cytosol] + 2 H+ [periplasm]. Cytochrome-c oxidase (2 protons translocated) periplasm (EC 1.9.3.1), no gene assigned.
- 2 Ferricytochrome c [cytosol] + H+ [cytosol] + Menaquinol 8 [cytosol] -> 2 Ferrocytochrome C [cytosol] + 3 H+ [periplasm] + Menaquinone 8 [cytosol]. Menaquinone cytochrome oxidoreductase (periplasmic) 3 proton translocated / 2e-, encoded by NODE_2_length_433707_cov_141_771905_292.
- FADH2 + Menaquinone 8 -> FAD + Menaquinol 8 in the cytosol. Menaquinone:FAD oxidoreductase, encoded by NODE_18_length_72075_cov_153_444568_25 or NODE_18_length_72075_cov_153_444568_26.

Genes: NODE_2_length_433707_cov_141_771905_292, NODE_18_length_72075_cov_153_444568_25, NODE_18_length_72075_cov_153_444568_26